De Novo Triacylglycerol Biosynthesis TG(22:1(13Z)/18:0/24:1(15Z)) (SMP0023442, PW024317)

Organism: Homo sapiens
Category: Metabolic

Description
A triglyceride (TG, triacylglycerol, TAG, or triacylglyceride) is an ester derived from glycerol and three fatty acids. Triglycerides are the main constituents of body fat in humans and other animals, as well as vegetable fat. They are also present in the blood to enable the bidirectional transference of adipose fat and blood glucose from the liver, and are a major component of human skin oils. (Wikipedia) De novo biosynthesis of triglycerides is also known as the phosphatidic acid pathway, and it is mainly associated with the liver and adipose tissue. All membrane-localized enzymes are coloured dark green in the image. First, dihydroxyacetone phosphate (or glycerone phosphate) from glycolysis is used by the cytosolic enzyme glycerol-3-phosphate dehydrogenase [NAD(+)] to synthesize sn-glycerol 3-phosphate. Second, the mitochondrial outer membrane enzyme glycerol-3-phosphate acyltransferase esterifies an acyl-group to the sn-1 position of sn-glycerol 3-phosphate to form 1-acyl-sn-glycerol 3-phosphate (lysophosphatidic acid or LPA). The next three steps are localized to the endoplasmic reticulum membrane. The enzyme 1-acyl-sn-glycerol-3-phosphate acyltransferase converts LPA into phosphatidic acid (1,2-diacyl-sn-glycerol 3-phosphate) by esterifying an acyl-group to the sn-2 position of the glycerol backbone. Next, magnesium-dependent phosphatidate phosphatase catalyzes the conversion of phosphatidic acid into diacylglycerol. Last, the enzyme diacylglycerol O-acyltransferase synthesizes triacylglycerol from diacylglycerol and a fatty acyl-CoA.

Reactions
1. NADH + Dihydroxyacetone phosphate + Hydrogen Ion => NAD + Glycerol 3-phosphate; catalysed by Glycerol-3-phosphate dehydrogenase [NAD(+)], cytoplasmic (GPD1)
2. Glycerol 3-phosphate + Erucoyl-CoA => Coenzyme A + LPA(22:1(13Z)/0:0); catalysed by Glycerol-3-phosphate acyltransferase 1, mitochondrial (GPAM)
3. LPA(22:1(13Z)/0:0) + Stearoyl-CoA => Coenzyme A + PA(22:1(13Z)/18:0); catalysed by 1-acyl-sn-glycerol-3-phosphate acyltransferase alpha (AGPAT1)
4. Water + PA(22:1(13Z)/18:0) => DG(22:1(13Z)/18:0/0:0) + Phosphate; catalysed by Phosphatidate phosphatase LPIN1 (LPIN1)
5. DG(22:1(13Z)/18:0/0:0) + Nervonoyl-CoA => Coenzyme A + TG(22:1(13Z)/18:0/24:1(15Z)); catalysed by Diacylglycerol O-acyltransferase 1 (DGAT1)

Linked pathways
Glycolysis via Dihydroxyacetone phosphate

Proteins
Glycerol-3-phosphate acyltransferase 1, mitochondrial (GPAM, Q9HCL2); Glycerol-3-phosphate dehydrogenase [NAD(+)], cytoplasmic (GPD1, P21695); 1-acyl-sn-glycerol-3-phosphate acyltransferase alpha (AGPAT1, Q99943); Diacylglycerol O-acyltransferase 1 (DGAT1, O75907); Phosphatidate phosphatase LPIN1 (LPIN1, Q14693)

Metabolites
Coenzyme A; DG(22:1(13Z)/18:0/0:0); Dihydroxyacetone phosphate; Erucoyl-CoA; Glycerol 3-phosphate; Hydrogen Ion; LPA(22:1(13Z)/0:0); NAD; NADH; Nervonoyl-CoA; PA(22:1(13Z)/18:0); Phosphate; Stearoyl-CoA; TG(22:1(13Z)/18:0/24:1(15Z)); Water

References
PMID 18238778, PMID 21873652, PMID 16214399, PMID 8944226, PMID 24549054, PMID 7772607, PMID 14702039, PMID 17974005